GCA_042849935.1 (dienerlab/2026_strain_course): TCA cycle VI (Helicobacter)
Organism: an organism or community that the file does not name
15 reactions and 3 genes.

- L-Malate <=> H2O + Fumarate in the cytosol. (S)-malate hydro-lyase (fumarate-forming) (EC 4.2.1.2), encoded by BAABZL010000001_1_5784.
- Citrate <=> Isocitrate in the cytosol. citrate hydroxymutase (EC 4.2.1.3), encoded by BAABZL010000001_1_2470.
- NADP + Isocitrate => CO2 + NADPH + 2-Oxoglutarate in the cytosol. Isocitrate:NADP+ oxidoreductase (decarboxylating) (EC 1.1.1.42), encoded by BAABZL010000001_1_2366.
- NADP + Isocitrate <=> H+ + NADPH + Oxalosuccinate in the cytosol. Isocitrate:NADP+ oxidoreductase (decarboxylating) (EC 1.1.1.42), encoded by BAABZL010000001_1_2366.
- H+ + Oxalosuccinate => CO2 + 2-Oxoglutarate in the cytosol. oxalosuccinate carboxy-lyase (2-oxoglutarate-forming) (EC 1.1.1.42), encoded by BAABZL010000001_1_2366.
- NADP + D-threo-Isocitric acid <=> H+ + NADPH + Oxalosuccinate in the cytosol. Isocitrate:NADP+ oxidoreductase (EC 1.1.1.42), encoded by BAABZL010000001_1_2366.
- NADP + D-erythro-Isocitric acid <=> H+ + NADPH + Oxalosuccinate in the cytosol. Isocitrate:NADP+ oxidoreductase (EC 1.1.1.42), encoded by BAABZL010000001_1_2366.
- Isocitrate <=> H2O + cis-Aconitate in the cytosol. isocitrate hydro-lyase (cis-aconitate-forming) (EC 4.2.1.3), encoded by BAABZL010000001_1_2470.
- Citrate <=> H2O + cis-Aconitate in the cytosol. citrate hydro-lyase (cis-aconitate-forming) (EC 4.2.1.3), encoded by BAABZL010000001_1_2470.
- D-threo-Isocitric acid <=> H2O + cis-Aconitate in the cytosol. isocitrate hydro-lyase (cis-aconitate-forming) (EC 4.2.1.3), encoded by BAABZL010000001_1_2470.
- D-erythro-Isocitric acid <=> H2O + cis-Aconitate in the cytosol. isocitrate hydro-lyase (cis-aconitate-forming) (EC 4.2.1.3), encoded by BAABZL010000001_1_2470.
- Citrate <=> D-threo-Isocitric acid in the cytosol. citrate hydroxymutase (EC 4.2.1.3), encoded by BAABZL010000001_1_2470.
- NADP + D-threo-Isocitric acid => CO2 + NADPH + 2-Oxoglutarate in the cytosol. Isocitrate:NADP+ oxidoreductase (decarboxylating) (EC 1.1.1.42), encoded by BAABZL010000001_1_2366.
- Citrate <=> D-erythro-Isocitric acid in the cytosol. citrate hydroxymutase (EC 4.2.1.3), encoded by BAABZL010000001_1_2470.
- NADP + D-erythro-Isocitric acid => CO2 + NADPH + 2-Oxoglutarate in the cytosol. Isocitrate:NADP+ oxidoreductase (decarboxylating) (EC 1.1.1.42), encoded by BAABZL010000001_1_2366.